One subsystem of AGORA2 Escherichia coli O104 H4 str 11 03943, a genome-scale metabolic model of Escherichia coli O104 H4 str 11 03943, version 2.01: 31 reactions and 32 genes.

1. Glucosyltransferase IV, reversible, EC 2.4.1.-
   hydrogenphosphate + Sucrose ⇌ D-Fructose + D-Glucose 1-phosphate  (cytosol)
   Genes: WP_000810500.1

2. 3-deoxy-D-manno-octulosonic-acid 8-phosphate synthease, reversible, EC 2.5.1.55
   D-Arabinose 5-phosphate + Water + Phosphoenolpyruvate ⇌ 3-Deoxy-D-manno-octulosonate 8-phosphate + hydrogenphosphate  (cytosol)
   Genes: BAE63_RS01200

3. 3-deoxy-manno-octulosonate-8-phosphatase, EC 3.1.3.45
   Water + 3-Deoxy-D-manno-octulosonate 8-phosphate → 3-Deoxy-D-manno-2-octulosonate + hydrogenphosphate  (cytosol)
   Genes: BAE63_RS04440

4. 3-deoxy-manno-octulosonate cytidylyltransferase, EC 2.7.7.38
   CTP + 3-Deoxy-D-manno-2-octulosonate → CMP-3-deoxy-D-manno-octulosonate + Diphosphate  (cytosol)
   Genes: (WP_000011590.1 or BAE63_RS19850) or (WP_000922446.1 or BAE63_RS13770 or BAE63_RS10350)

5. 3-deoxy-D-manno-octulosonic acid transferase, EC 2.4.99.13
   CMP-3-deoxy-D-manno-octulosonate + KDO-lipid IV(A) ⇌ CMP + proton + KDO(2)-lipid IV(A)  (cytosol)

6. Endotoxin Synthesis (lauroyl transferase), EC 2.3.1.-
   Dodecanoyl-ACP (n-C12:0ACP) + KDO(2)-lipid IV(A) → acyl carrier protein + KDO(2)-lipid IV(A) with laurate  (cytosol)
   Genes: BAE63_RS22755 or WP_000183365.1 or BAE63_RS00475 or BAE63_RS12300 or BAE63_RS26060

7. Endotoxin Synthesis (myristoyl transferase), EC 2.3.1.-
   KDO(2)-lipid IV(A) with laurate + Myristoyl-ACP (n-C14:0ACP) → acyl carrier protein + KDO(2)-lipid (A)  (cytosol)

8. heptosyltransferase I (LPS core synthesis), EC 2.4.1.-
   ADP-L-glycero-D-manno-heptose + KDO(2)-lipid (A) → ADP + proton + heptosyl-kdo2-lipidA  (cytosol)
   Genes: BAE63_RS06755

9. heptosyltransferase II (LPS core synthesis), EC 2.4.1.-
   ADP-L-glycero-D-manno-heptose + heptosyl-kdo2-lipidA → ADP + proton + heptosyl-heptosyl-kdo2-lipidA  (cytosol)
   Genes: BAE63_RS06750

10. LPS heptose kinase I (LPS core synthesis), EC 2.7.1.166
   ATP + heptosyl-heptosyl-kdo2-lipidA → ADP + proton + phospho-heptosyl-heptosyl-kdo2-lipidA  (cytosol)
   Genes: BAE63_RS06785

11. heptosyltransferase III (LPS core synthesis), EC 2.4.1.-
   ADP-L-glycero-D-manno-heptose + phospho-heptosyl-heptosyl-kdo2-lipidA → ADP + proton + heptosyl-phospho-heptosyl-heptosyl-kdo2-lipidA  (cytosol)
   Genes: BAE63_RS06795

12. LPS heptose kinase II (LPS core synthesis), EC 2.7.1.167
   ATP + heptosyl-phospho-heptosyl-heptosyl-kdo2-lipidA → ADP + proton + phospho-heptosyl-phospho-heptosyl-heptosyl-kdo2-lipidA  (cytosol)
   Genes: BAE63_RS06775

13. 3-deoxy-D-manno-octulosonic acid transferase III (LPS core biosynthesis), EC 2.4.99.12
   CMP-3-deoxy-D-manno-octulosonate + phospho-heptosyl-phospho-heptosyl-heptosyl-kdo2-lipidA → CMP + proton + kdo-phospho-heptosyl-phospho-heptosyl-heptosyl-kdo2-lipidA  (cytosol)

14. rhamnosyltransferase I (LPS core biosynthesis), EC 2.4.1.-
   dTDP-L-rhamnose + kdo-phospho-heptosyl-phospho-heptosyl-heptosyl-kdo2-lipidA → dTDP + proton + inner core oligosaccharide lipid A (E coli)  (cytosol)

15. glucosyltransferase I (LPS core synthesis), EC 2.4.1.-
   inner core oligosaccharide lipid A (E coli) + UDPglucose → glucosyl-inner core oligosaccharide lipid A + proton + UDP  (cytosol)
   Genes: BAE63_RS06790

16. galactosyltransferase I (LPS core synthesis), EC 2.4.1.-
   glucosyl-inner core oligosaccharide lipid A + UDPglucose → galactosyl-glucosyl-inner core oligosaccharide lipid A + proton + UDP  (cytosol)

17. glucosyltransferase II (LPS core synthesis), EC 2.4.1.-
   galactosyl-glucosyl-inner core oligosaccharide lipid A + UDPglucose → glucosyl-galactosyl-glucosyl-inner core oligosaccharide lipid A + proton + UDP  (cytosol)
   Genes: BAE63_RS06780

18. glucosyltransferase III (LPS core synthesis), EC 2.4.1.-
   glucosyl-galactosyl-glucosyl-inner core oligosaccharide lipid A + UDPglucose → glucosyl-glucosyl-galactosyl-glucosyl-inner core oligosaccharide lipid A + proton + UDP  (cytosol)

19. heptosyltransferase IV (LPS core synthesis), EC 2.4.1.56
   ADP-L-glycero-D-manno-heptose + glucosyl-glucosyl-galactosyl-glucosyl-inner core oligosaccharide lipid A → ADP + core oligosaccharide lipid A + proton  (cytosol)
   Genes: BAE63_RS06765

20. 3-deoxy-D-manno-octulosonic acid transferase, EC 2.4.99.12
   CMP-3-deoxy-D-manno-octulosonate + 2,3,23-Tetrakis(beta-hydroxymyristoyl)-D-glucosaminyl-1,6-beta-D-glucosamine 1,4-bisphosphate → CMP + proton + KDO-lipid IV(A)  (cytosol)

21. sedoheptulose 7-phosphate isomerase (reversible), EC 5.3.1.-
   Sedoheptulose 7-phosphate ⇌ D-Glycero-D-manno-heptose 7-phosphate  (cytosol)

22. D-glycero-D-manno-heptose 7-phosphate kinase, EC 2.7.1.167, 2.7.7.70
   ATP + D-Glycero-D-manno-heptose 7-phosphate → ADP + D-Glycero-D-manno-heptose 1,7-bisphosphate + proton  (cytosol)

23. D-glycero-D-manno-heptose 1,7-bisphosphate phosphatase, EC 3.1.3.82, 3.1.3.83
   D-Glycero-D-manno-heptose 1,7-bisphosphate + Water → D-Glycero-D-manno-heptose 1-phosphate + hydrogenphosphate  (cytosol)
   Genes: BAE63_RS13910 or WP_001299673.1

24. D-glycero-D-manno-hepose 1-phosphate adenyltransferase, EC 2.7.1.167, 2.7.7.70
   ATP + D-Glycero-D-manno-heptose 1-phosphate + proton → ADP-D-glycero-D-manno-heptose + Diphosphate  (cytosol)

25. ADP-D-glycero-D-manno-heptose epimerase, EC 5.1.3.20
   ADP-D-glycero-D-manno-heptose → ADP-L-glycero-D-manno-heptose  (cytosol)
   Genes: BAE63_RS06745

26. dTDP-4-dehydrorhamnose reductase, reversible, EC 1.1.1.133
   dTDP-4-dehydro-6-deoxy-L-mannose(2-) + proton + Nicotinamide adenine dinucleotide phosphate - reduced ⇌ dTDP-L-rhamnose + Nicotinamide adenine dinucleotide phosphate  (cytosol)

27. UDP-3-O-acetylglucosamine deacetylase, EC 3.5.1.108
   Water + UDP-3-O-(3-hydroxytetradecanoyl)-N-acetylglucosamine → Acetate + UDP-3-O-(3-hydroxytetradecanoyl)-D-glucosamine  (cytosol)
   Genes: BAE63_RS13380 or WP_000595482.1

28. UDP-3-O-(3-hydroxymyristoyl)glucosamine acyltransferase, EC 2.3.1.191
   (R)-3-Hydroxytetradecanoyl-[acyl-carrier protein] + UDP-3-O-(3-hydroxytetradecanoyl)-D-glucosamine → acyl carrier protein + proton + UDP-2,3-bis(3-hydroxytetradecanoyl)glucosamine  (cytosol)
   Genes: BAE63_RS13790

29. Lipid A disaccaride synthase, EC 2.4.1.182
   2,3-Bis(3-hydroxytetradecanoyl)-beta-D-glucosaminyl 1-phosphate + UDP-2,3-bis(3-hydroxytetradecanoyl)glucosamine → proton + Lipid A Disaccharide + UDP  (cytosol)
   Genes: WP_000139667.1 or BAE63_RS13805

30. Tetraacyldisaccharide 4kinase, EC 2.7.1.130
   ATP + Lipid A Disaccharide → ADP + proton + 2,3,23-Tetrakis(beta-hydroxymyristoyl)-D-glucosaminyl-1,6-beta-D-glucosamine 1,4-bisphosphate  (cytosol)
   Genes: WP_000570540.1 or BAE63_RS19835

31. UDP-sugar hydrolase, EC 3.6.1.45
   Water + UDP-2,3-bis(3-hydroxytetradecanoyl)glucosamine → 2 proton + 2,3-Bis(3-hydroxytetradecanoyl)-beta-D-glucosaminyl 1-phosphate + UMP  (cytosol)
   Genes: BAE63_RS17580

Subsystem: Lipopolysaccharide biosynthesis